One subsystem of AAA027M14Balanced (celawson87/reverseEcology), a genome-scale metabolic model of an organism or community that the file does not name: 4 reactions and 1 gene.

reaction | equation | compartment | EC | gene rule | PMID
(S)-Lactate:NAD+ oxidoreductase | NAD + L-Lactate <-> H+ + NADH + Pyruvate | cytoplasm | 1.1.1.27 | kb|g.236162.CDS.795 | -
(S)-Lactate:ferricytochrome-c 2-oxidoreductase | L-Lactate + 2 Cytochrome c3+ <-> 2 H+ + Pyruvate + 2 Cytochrome c2+ | cytoplasm | 1.1.2.3 | kb|g.236162.CDS.795 | -
L-Lactate dehydrogenase (ubiquinone) | Ubiquinone-8 + L-Lactate -> Ubiquinol-8 + Pyruvate | cytoplasm | 1.1.2.3 | kb|g.236162.CDS.795 | -
L-Lactate dehydrogenase (menaquinone) | L-Lactate + Menaquinone 8 -> Pyruvate + Menaquinol 8 | cytoplasm | 1.1.2.3 | kb|g.236162.CDS.795 | -

Subsystem: Fermentations: Lactate|Lactate utilization|Respiratory dehydrogenases 1|Fermentations: Mixed acid